Terpenoid backbone biosynthesis - Salmonella enterica subsp. enterica serovar Javiana
KEGG pathway senj00900
Organism: Salmonella enterica subsp. enterica serovar Javiana (Prokaryotes > Bacteria > Enterobacteria > Salmonella)
Derived from the reference map by orthology, which does not show that the pathway is active here.
Class: Metabolism > Metabolism of terpenoids and polyketides

## C5 isoprenoid biosynthesis, non-mevalonate pathway (module M00096, complete in this genome)
(1) D-Glyceraldehyde 3-phosphate + Pyruvate <=> 1-Deoxy-D-xylulose 5-phosphate. Pyruvate + D-Glyceraldehyde 3-phosphate <=> 1-Deoxy-D-xylulose 5-phosphate + CO2 (R05636, EC 2.2.1.7). Catalysed by 1-deoxy-D-xylulose-5-phosphate synthase: CFSAN001992_09085.
(2) 1-Deoxy-D-xylulose 5-phosphate => 2-C-Methyl-D-erythritol 4-phosphate. 2-C-Methyl-D-erythritol 4-phosphate + NADP+ <=> 1-Deoxy-D-xylulose 5-phosphate + NADPH + H+ (R05688, EC 1.1.1.267). Catalysed by 1-deoxy-D-xylulose-5-phosphate reductoisomerase: CFSAN001992_09880.
(3) 2-C-Methyl-D-erythritol 4-phosphate => 4-(Cytidine 5'-diphospho)-2-C-methyl-D-erythritol. 2-C-Methyl-D-erythritol 4-phosphate + CTP <=> 4-(Cytidine 5'-diphospho)-2-C-methyl-D-erythritol + Diphosphate (R05633, EC 2.7.7.60). Catalysed by 2-C-methyl-D-erythritol 4-phosphate cytidylyltransferase: ispD (CFSAN001992_18890).
(4) 4-(Cytidine 5'-diphospho)-2-C-methyl-D-erythritol => 2-Phospho-4-(cytidine 5'-diphospho)-2-C-methyl-D-erythritol. 4-(Cytidine 5'-diphospho)-2-C-methyl-D-erythritol + ATP <=> 2-Phospho-4-(cytidine 5'-diphospho)-2-C-methyl-D-erythritol + ADP (R05634, EC 2.7.1.148). Catalysed by 4-diphosphocytidyl-2-C-methyl-D-erythritol kinase: ipk (CFSAN001992_02575).
(5) 2-Phospho-4-(cytidine 5'-diphospho)-2-C-methyl-D-erythritol => 2-C-Methyl-D-erythritol 2,4-cyclodiphosphate. 2-Phospho-4-(cytidine 5'-diphospho)-2-C-methyl-D-erythritol <=> 2-C-Methyl-D-erythritol 2,4-cyclodiphosphate + CMP (R05637, EC 4.6.1.12). Catalysed by 2-C-methyl-D-erythritol 2,4-cyclodiphosphate synthase: ispF (CFSAN001992_18895).
(6) 2-C-Methyl-D-erythritol 2,4-cyclodiphosphate => 1-Hydroxy-2-methyl-2-butenyl 4-diphosphate. 2-C-Methyl-D-erythritol 2,4-cyclodiphosphate + 2 Reduced ferredoxin <=> 1-Hydroxy-2-methyl-2-butenyl 4-diphosphate + H2O + 2 Oxidized ferredoxin (R08689, EC 1.17.7.1). Catalysed by (E)-4-hydroxy-3-methylbut-2-enyl-diphosphate synthase: ispG (CFSAN001992_20935). Alternatively: 1-Hydroxy-2-methyl-2-butenyl 4-diphosphate + H2O + Oxidized flavodoxin <=> 2-C-Methyl-D-erythritol 2,4-cyclodiphosphate + Reduced flavodoxin (R10859, EC 1.17.7.3). Catalysed by (E)-4-hydroxy-3-methylbut-2-enyl-diphosphate synthase: ispG.
(7) 1-Hydroxy-2-methyl-2-butenyl 4-diphosphate => Isopentenyl diphosphate. 1-Hydroxy-2-methyl-2-butenyl 4-diphosphate + 2 Reduced ferredoxin + 2 H+ <=> Isopentenyl diphosphate + 2 Oxidized ferredoxin + H2O (R05884, EC 1.17.7.4). Catalysed by 4-hydroxy-3-methylbut-2-en-1-yl diphosphate reductase: ispH (CFSAN001992_10785).
(8) Isopentenyl diphosphate <=> Dimethylallyl diphosphate (R01123, EC 5.3.3.2). Catalysed by isopentenyl-diphosphate Delta-isomerase: CFSAN001992_18380.

## C10-C20 isoprenoid biosynthesis, bacteria (module M00364, complete in this genome)
(1) Dimethylallyl diphosphate + Isopentenyl diphosphate => Geranyl diphosphate. Dimethylallyl diphosphate + Isopentenyl diphosphate <=> Diphosphate + Geranyl diphosphate (R01658, EC 2.5.1.1). Catalysed by farnesyl diphosphate synthase: CFSAN001992_09080.
(2) Geranyl diphosphate + Isopentenyl diphosphate => trans,trans-Farnesyl diphosphate. Geranyl diphosphate + Isopentenyl diphosphate <=> Diphosphate + trans,trans-Farnesyl diphosphate (R02003, EC 2.5.1.10). Catalysed by farnesyl diphosphate synthase: CFSAN001992_09080.
(3) trans,trans-Farnesyl diphosphate + Isopentenyl diphosphate => Geranylgeranyl diphosphate. Reaction R02061. No gene is listed for this step.

## Further reactions
* Acetyl-CoA <=> Acetoacetyl-CoA. 2 Acetyl-CoA <=> CoA + Acetoacetyl-CoA (R00238, EC 2.3.1.9). Catalysed by acetyl-CoA C-acetyltransferase: CFSAN001992_18475.
* trans-Anhydromevalonate 5-phosphate => Isopentenyl phosphate. trans-Anhydromevalonate 5-phosphate <=> Isopentenyl phosphate + CO2 (R12895, EC 4.1.1.126). Catalysed by flavin prenyltransferase: CFSAN001992_18935, CFSAN001992_21800.
* 1-Hydroxy-2-methyl-2-butenyl 4-diphosphate => Dimethylallyl diphosphate. Dimethylallyl diphosphate + 2 Oxidized ferredoxin + H2O <=> 1-Hydroxy-2-methyl-2-butenyl 4-diphosphate + 2 Reduced ferredoxin + 2 H+ (R08210, EC 1.17.7.4). Catalysed by 4-hydroxy-3-methylbut-2-en-1-yl diphosphate reductase: ispH.
* trans,trans-Farnesyl diphosphate => all-trans-Octaprenyl diphosphate. trans,trans-Farnesyl diphosphate + 5 Isopentenyl diphosphate <=> all-trans-Octaprenyl diphosphate + 5 Diphosphate (R09248, EC 2.5.1.90). Catalysed by octaprenyl-diphosphate synthase: CFSAN001992_17030.

## Modules complete in this genome
* C10-C20 isoprenoid biosynthesis, bacteria (M00364)
* C5 isoprenoid biosynthesis, non-mevalonate pathway (M00096)
